NP_bin_42_pep (JianfengLiu1/Biohydrogen_GEMs_iMeta): Cysteine Metabolism
Organism: an organism or community that the file does not name
7 reactions and 8 genes.
The model file names no subsystems; reactions are grouped by the subsystem or pathway that their identifiers have in BiGG, VMH, KEGG or MetaCyc, so a group may be only a fragment of its pathway.

reaction | equation | compartment | EC | gene rule | PMID
AMPTASECG: Alanyl aminopeptidase (cys-gly) | Cys Gly + H2O => L-Cysteine + Glycine | cytosol | 3.4.11.1, 3.4.11.2, 3.4.11.23, 3.4.13.-, 3.4.13.18 | NP_bin_42_GM001077 or NP_bin_42_GM001248 | -
SADT2: Sulfate adenyltransferase | ATP + GTP + H2O + Sulfate => Adenosine 5'-phosphosulfate + GDP + Phosphate + Diphosphate | cytosol | 2.7.7.4 | NP_bin_42_GM002171 | -
ADSK: Adenylyl-sulfate kinase | Adenosine 5'-phosphosulfate + ATP => ADP + H+ + 3'-Phosphoadenylyl sulfate | cytosol | 2.7.1.25 | NP_bin_42_GM002170 or NP_bin_42_GM002172 or (NP_bin_42_GM002171 and NP_bin_42_GM002172) | -
PAPSR: Phosphoadenylyl-sulfate reductase (thioredoxin) | 3'-Phosphoadenylyl sulfate + Reduced thioredoxin => 2 H+ + Adenosine 3',5'-bisphosphate + Sulfite + Oxidized thioredoxin | cytosol | 1.8.4.8 | NP_bin_42_GM001031 | -
BPNT: 3',5'-bisphosphate nucleotidase | H2O + Adenosine 3',5'-bisphosphate => AMP + Phosphate | cytosol | 3.1.3.7, 3.1.3.97 | - | -
SERAT: Serine O-acetyltransferase | Acetyl-CoA + L-Serine <=> O-Acetyl-L-serine + Coenzyme A | cytosol | 2.3.1.30 | NP_bin_42_GM001025 | -
CYSS: Cysteine synthase | O-Acetyl-L-serine + Hydrogen sulfide => Acetate + L-Cysteine + H+ | cytosol | 2.5.1.47, 2.5.1.65 | NP_bin_42_GM000370 | -

Genes: NP_bin_42_GM002170, NP_bin_42_GM002172, NP_bin_42_GM002171, NP_bin_42_GM001077, NP_bin_42_GM001248, NP_bin_42_GM000370, NP_bin_42_GM001031, NP_bin_42_GM001025